One subsystem of bg11-EX_photon_e:95.61-wt_30Context_Model (extrevaro/e-merlin), a genome-scale metabolic model of an organism or community that the file does not name: 5 reactions and 3 genes.
The model file names no subsystems; reactions are grouped by the subsystem or pathway that their identifiers have in BiGG, VMH, KEGG or MetaCyc, so a group may be only a fragment of its pathway.

- H2O + S-Adenosyl-L-homocysteine => Adenosine + L-Homocysteine in the cytosol. Adenosylhomocysteinase (EC 3.3.1.1), encoded by SGL_RS09665.
- L-Homocysteine + 5-Methyltetrahydrofolate => H+ + L-Methionine + 5,6,7,8-Tetrahydrofolate in the cytosol. Methionine synthase (EC 2.1.1.13), encoded by SGL_RS14710.
- H2O + ATP C10H12N5O13P3 + L-Methionine => Diphosphate + Phosphate + S-Adenosyl-L-methionine in the cytosol. Methionine adenosyltransferase (EC 2.5.1.6), encoded by SGL_RS03470.
- Acetyl-CoA + L-Homoserine => CoA + O Acetyl L homoserine C6H11NO4 in the cytosol. Homoserine O trans acetylase (EC 2.3.1.31), no gene assigned.
- Hydrogen sulfide + O Acetyl L homoserine C6H11NO4 => H+ + Acetate + L-Homocysteine in the cytosol. O acetylhomoserine  thiol  lyase (EC 2.5.1.49), no gene assigned.

Subsystem: Methionine Metabolism